One carbon pool by folate in Helicobacter pylori oki154
Subsystem of 1382923.3 (emmamglass/PATHGENN), a genome-scale metabolic model of Helicobacter pylori oki154. It holds 4 reactions and 4 genes.
The model file names no subsystems; reactions are grouped by the subsystem or pathway that their identifiers have in BiGG, VMH, KEGG or MetaCyc, so a group may be only a fragment of its pathway.
The model names genes by KEGG entries, such as hpye:HPOKI154_05685. These are probably homologs, not this organism's own genes.

1. 10-Formyltetrahydrofolate:L-methionyl-tRNA N-formyltransferase (rxn30128_c), EC 2.1.2.9
   10-Formyltetrahydrofolate + L-Methionyl-tRNA <=> Tetrahydrofolate + N-Formylmethionyl-tRNA + H+  (cytosol)
   Genes: hpye:HPOKI154_05685 or exm:U719_10860

2. 5-Formyltetrahydrofolate Cyclo-Ligase (rxn32228_c), EC 6.3.3.2
   5-Formyltetrahydrofolate + ATP => 5-10-Methenyltetrahydrofolate + ADP + Phosphate  (cytosol)
   Genes: hpyh:HPOKI828_03855

3. Methenyltetrahydrofolate Cyclohydrolase (rxn35246_c), EC 3.5.4.9
   H+ + 10-Formyltetrahydrofolate <=> H2O + 5-10-Methenyltetrahydrofolate  (cytosol)
   Genes: hpye:HPOKI154_02960

4. Methylenetetrahydrofolate Dehydrogenase (Nadp+) (rxn32777_c), EC 1.5.1.5
   NADPH + 5-10-Methenyltetrahydrofolate <=> NADP + 5-10-Methylenetetrahydrofolate  (cytosol)
   Genes: hpye:HPOKI154_02960